One subsystem of YT_bin_42_pep (JianfengLiu1/Biohydrogen_GEMs_iMeta), a genome-scale metabolic model of an organism or community that the file does not name: 5 reactions and 6 genes.
The model file names no subsystems; reactions are grouped by the subsystem or pathway that their identifiers have in BiGG, VMH, KEGG or MetaCyc, so a group may be only a fragment of its pathway.

reaction | equation | compartment | EC | gene rule | PMID
Alanyl aminopeptidase (cys-gly) | Cys Gly + H2O -> L-Cysteine + Glycine | cytosol | 3.4.11.1, 3.4.11.2, 3.4.11.23, 3.4.13.-, 3.4.13.18 | YT_bin_42_GM000988 or YT_bin_42_GM001741 | -
Cysteine Desulfhydrase | L-Cysteine + H2O -> Hydrogen sulfide + Ammonium + Pyruvate | cytosol | 4.4.1.1, 4.4.1.28, 4.4.1.8 | YT_bin_42_GM000208 | -
Cysteine synthase | O-Acetyl-L-serine + Hydrogen sulfide -> Acetate + L-Cysteine + H+ | cytosol | 2.5.1.47, 2.5.1.65 | YT_bin_42_GM000451 | -
3',5'-bisphosphate nucleotidase | H2O + Adenosine 3',5'-bisphosphate -> AMP + Phosphate | cytosol | 3.1.3.7, 3.1.3.97 | YT_bin_42_GM000757 | -
Serine O-acetyltransferase | Acetyl-CoA + L-Serine <-> O-Acetyl-L-serine + Coenzyme A | cytosol | 2.3.1.30 | YT_bin_42_GM000450 | -

Subsystem: Cysteine Metabolism